Metabolic pathways - Talaromyces rugulosus (part 9 of 10)
KEGG pathway trg01100
Organism: Talaromyces rugulosus (Eukaryotes > Fungi > Ascomycetes > Eurotiomycetes)
The steps and any description are KEGG's general ones. This genome's genes are matched to them by orthology.

## Further reactions
  3,4-Dihydroxymandelate <=> 3-Methoxy-4-hydroxymandelate. S-Adenosyl-L-methionine + 3,4-Dihydroxymandelate <=> S-Adenosyl-L-homocysteine + 3-Methoxy-4-hydroxymandelate (R04887, EC 2.1.1.6). Catalysed by catechol O-methyltransferase: TRUGW13939_05967, TRUGW13939_06850, TRUGW13939_07444, TRUGW13939_07855, TRUGW13939_09956, TRUGW13939_10415.
  L-Noradrenaline <=> L-Normetanephrine. S-Adenosyl-L-methionine + L-Noradrenaline <=> S-Adenosyl-L-homocysteine + L-Normetanephrine (R02534, EC 2.1.1.6). Catalysed by catechol O-methyltransferase: TRUGW13939_05967, TRUGW13939_06850, TRUGW13939_07444, TRUGW13939_07855, TRUGW13939_09956, TRUGW13939_10415.
  L-Normetanephrine <=> 3-Methoxy-4-hydroxyphenylglycolaldehyde. L-Normetanephrine + H2O + Oxygen <=> 3-Methoxy-4-hydroxyphenylglycolaldehyde + Ammonia + Hydrogen peroxide (R04893, EC 1.4.3.4). Catalysed by monoamine oxidase: TRUGW13939_03565, TRUGW13939_10937.
  Creatinine <=> N-Methylhydantoin. Creatinine + H2O <=> N-Methylhydantoin + Ammonia (R02922, EC 3.5.4.21). Catalysed by cytosine/creatinine deaminase: TRUGW13939_00444.
  L-Glutamate 5-semialdehyde <=> L-Glutamate. L-Glutamate 5-semialdehyde + NAD+ + H2O <=> L-Glutamate + NADH + H+ (R00245, EC 1.2.1.88). Catalysed by 1-pyrroline-5-carboxylate dehydrogenase: TRUGW13939_01366, TRUGW13939_06537.
  3'-Phosphoadenylyl sulfate <=> Adenylyl sulfate. 3'-Phosphoadenylyl sulfate + H2O <=> Adenylyl sulfate + Orthophosphate (R00508, EC 3.1.3.7). Catalysed by 3'(2'), 5'-bisphosphate nucleotidase: TRUGW13939_01965, TRUGW13939_05904.
  D-Galactose <=> D-Galactonate. D-Galactose + Oxygen + H2O <=> D-Galactonate + Hydrogen peroxide (R01098, EC 1.1.3.9). Catalysed by galactose oxidase: TRUGW13939_01551, TRUGW13939_11802.
  Arabinan <=> L-Arabinose. Arabinan + H2O <=> Arabinan + L-Arabinose (R01762, EC 3.2.1.55). Catalysed by alpha-L-arabinofuranosidase: TRUGW13939_00041, TRUGW13939_10926; non-reducing end alpha-L-arabinofuranosidase: TRUGW13939_02434, TRUGW13939_02958, TRUGW13939_03620, TRUGW13939_06300, TRUGW13939_06753, TRUGW13939_09406, TRUGW13939_10804.
  Raffinose <=> Sucrose. Raffinose + H2O <=> D-Galactose + Sucrose (R01103, EC 3.2.1.22). Catalysed by alpha-galactosidase: TRUGW13939_04927, TRUGW13939_07520, TRUGW13939_10842, TRUGW13939_11877.
  Raffinose <=> Melibiose. Raffinose + H2O <=> Melibiose + D-Fructose (R02410, EC 3.2.1.26). Catalysed by beta-fructofuranosidase: TRUGW13939_02450.
  Melibiose <=> D-Glucose. Melibiose + H2O <=> D-Galactose + D-Glucose (R01101, EC 3.2.1.22). Catalysed by alpha-galactosidase: TRUGW13939_04927, TRUGW13939_07520, TRUGW13939_10842, TRUGW13939_11877.
  Stachyose <=> D-Gal alpha 1->6D-Gal alpha 1->6D-Glucose. Stachyose + H2O <=> D-Gal alpha 1->6D-Gal alpha 1->6D-Glucose + D-Fructose (R03635, EC 3.2.1.26). Catalysed by beta-fructofuranosidase: TRUGW13939_02450.
  D-Gal alpha 1->6D-Gal alpha 1->6D-Glucose <=> D-Galactose. D-Gal alpha 1->6D-Gal alpha 1->6D-Glucose + H2O <=> D-Galactose + Melibiose (R05549, EC 3.2.1.22). Catalysed by alpha-galactosidase: TRUGW13939_04927, TRUGW13939_07520, TRUGW13939_10842, TRUGW13939_11877.
  Raffinose <=> Stachyose. Stachyose + H2O <=> Raffinose + D-Galactose (R03634, EC 3.2.1.22). Catalysed by alpha-galactosidase: TRUGW13939_04927, TRUGW13939_07520, TRUGW13939_10842, TRUGW13939_11877.
  1-Alkyl-2-acylglycerol <=> 1-Alkyl-2-acylglycerophosphoethanolamine. CDP-ethanolamine + 1-Alkyl-2-acylglycerol <=> CMP + 1-Alkyl-2-acylglycerophosphoethanolamine (R06364, EC 2.7.8.1). Catalysed by ethanolaminephosphotransferase: TRUGW13939_01147, TRUGW13939_11108.
  sn-Glycerol 3-phosphate <=> Glycerol. sn-Glycerol 3-phosphate + H2O <=> Glycerol + Orthophosphate (R00841, EC 3.1.3.21). Catalysed by glycerol-1-phosphatase: TRUGW13939_03114.
  sn-Glycerol 3-phosphate <=> Glycerone phosphate. sn-Glycerol 3-phosphate + NAD+ <=> Glycerone phosphate + NADH + H+ (R00842, EC 1.1.1.8). Catalysed by glycerol-3-phosphate dehydrogenase (NAD+): TRUGW13939_01669.
  sn-Glycerol 3-phosphate <=> Glycerol. ATP + Glycerol <=> ADP + sn-Glycerol 3-phosphate (R00847, EC 2.7.1.30). Catalysed by glycerol kinase: TRUGW13939_02854, TRUGW13939_06501.
  sn-Glycerol 3-phosphate <=> Glycerone phosphate. sn-Glycerol 3-phosphate + FAD <=> Glycerone phosphate + FADH2 (R00848, EC 1.1.5.3). Catalysed by glycerol-3-phosphate dehydrogenase: TRUGW13939_03551, TRUGW13939_04743.
  1-Acyl-sn-glycerol 3-phosphate <=> Acylglycerone phosphate. 1-Acyl-sn-glycerol 3-phosphate + NADP+ <=> Acylglycerone phosphate + NADPH + H+ (R02756, EC 1.1.1.101). Catalysed by 1-acylglycerone phosphate reductase: TRUGW13939_00463, TRUGW13939_03040, TRUGW13939_03544, TRUGW13939_06672, TRUGW13939_09199.
  O-Alkylglycerone phosphate <=> 1-Alkyl-sn-glycero-3-phosphate. 1-Alkyl-sn-glycero-3-phosphate + NADP+ <=> O-Alkylglycerone phosphate + NADPH + H+ (R04360, EC 1.1.1.101). Catalysed by 1-acylglycerone phosphate reductase: TRUGW13939_00463, TRUGW13939_03040, TRUGW13939_03544, TRUGW13939_06672, TRUGW13939_09199.
  2-Acetyl-1-alkyl-sn-glycero-3-phosphocholine <=> 1-Organyl-2-lyso-sn-glycero-3-phosphocholine. Acetyl-CoA + 1-Organyl-2-lyso-sn-glycero-3-phosphocholine <=> CoA + 2-Acetyl-1-alkyl-sn-glycero-3-phosphocholine (R03437, EC 2.3.1.67). Catalysed by lysophospholipid acyltransferase: TRUGW13939_07224.
  1-Organyl-2-lyso-sn-glycero-3-phosphocholine <=> 1-Radyl-2-acyl-sn-glycero-3-phosphocholine. 1-Radyl-2-acyl-sn-glycero-3-phosphocholine + H2O <=> 1-Organyl-2-lyso-sn-glycero-3-phosphocholine + Carboxylate (R07387, EC 3.1.1.4). Catalysed by TAG lipase / steryl ester hydrolase / phospholipase A2 / LPA acyltransferase: TRUGW13939_00792; cytosolic phospholipase A2: TRUGW13939_05932, TRUGW13939_07011.
  2-Acetyl-1-alkyl-sn-glycero-3-phosphocholine <=> 1-Organyl-2-lyso-sn-glycero-3-phosphocholine. 2-Acetyl-1-alkyl-sn-glycero-3-phosphocholine + H2O <=> 1-Organyl-2-lyso-sn-glycero-3-phosphocholine + Acetate (R04452, EC 3.1.1.47). Catalysed by platelet-activating factor acetylhydrolase IB subunit alpha: TRUGW13939_02339.
  1,2-Diacyl-sn-glycerol <=> Triacylglycerol. Phospholipid + 1,2-Diacyl-sn-glycerol <=> Lysophospholipid + Triacylglycerol (R05333, EC 2.3.1.158). Catalysed by phospholipid:diacylglycerol acyltransferase: TRUGW13939_03288.
  1,2-Diacyl-sn-glycerol <=> Phosphatidate. CTP + 1,2-Diacyl-sn-glycerol <=> CDP + Phosphatidate (R09944, EC 2.7.1.174). Catalysed by diacylglycerol kinase (CTP): TRUGW13939_04470.
  N-Acetyl-D-glucosamine 6-phosphate <=> D-Glucosamine 6-phosphate. N-Acetyl-D-glucosamine 6-phosphate + H2O <=> D-Glucosamine 6-phosphate + Acetate (R02059, EC 3.5.1.25). Catalysed by N-acetylglucosamine-6-phosphate deacetylase: TRUGW13939_01924.
  N-Acetyl-D-glucosamine 6-phosphate <=> N-Acetylmuramic acid 6-phosphate. (R)-Lactate + N-Acetyl-D-glucosamine 6-phosphate <=> N-Acetylmuramic acid 6-phosphate + H2O (R08555, EC 4.2.1.126). Catalysed by N-acetylmuramic acid 6-phosphate etherase: TRUGW13939_09547.
  cis-4-Hydroxy-D-proline <=> 1-Pyrroline-4-hydroxy-2-carboxylate. cis-4-Hydroxy-D-proline + Oxygen <=> 1-Pyrroline-4-hydroxy-2-carboxylate + Hydrogen peroxide (R04221, EC 1.4.3.3). Catalysed by D-amino-acid oxidase: TRUGW13939_00347, TRUGW13939_01718, TRUGW13939_02197, TRUGW13939_05182, TRUGW13939_08536, TRUGW13939_10389, TRUGW13939_10897, TRUGW13939_11803.
  3-(Methylthio)propanoate <=> 1,2-Dihydroxy-5-(methylthio)pent-1-en-3-one. 1,2-Dihydroxy-5-(methylthio)pent-1-en-3-one + Oxygen <=> 3-(Methylthio)propanoate + Formate + CO (R07363, EC 1.13.11.53). Catalysed by 1,2-dihydroxy-3-keto-5-methylthiopentene dioxygenase: TRUGW13939_07202.
  Ethylene oxide <=> Ethylene glycol. Ethylene oxide + H2O <=> Ethylene glycol (R05842, EC 3.3.2.10). Catalysed by soluble epoxide hydrolase / lipid-phosphate phosphatase: TRUGW13939_04437, TRUGW13939_05195, TRUGW13939_08349.
  Methanol <=> Formaldehyde. Methanol + Oxygen <=> Formaldehyde + Hydrogen peroxide (R00608, EC 1.1.3.13). Catalysed by alcohol oxidase: TRUGW13939_02544, TRUGW13939_03395, TRUGW13939_05386.
  Phytic acid <=> 1-Diphosinositol pentakisphosphate. ATP + Phytic acid <=> ADP + 1-Diphosinositol pentakisphosphate (R05799, EC 2.7.4.24). Catalysed by inositol-hexakisphosphate/diphosphoinositol-pentakisphosphate 1-kinase: TRUGW13939_07281.
  1-Diphosinositol pentakisphosphate <=> 1D-myo-Inositol 1,5-bis(diphosphate) 2,3,4,6-tetrakisphosphate. ATP + 1-Diphosinositol pentakisphosphate <=> ADP + 1D-myo-Inositol 1,5-bis(diphosphate) 2,3,4,6-tetrakisphosphate (R10548, EC 2.7.4.21). Catalysed by inositol-hexakisphosphate 5-kinase: TRUGW13939_05223.
  Phytic acid <=> 5-PP-InsP5. ATP + Phytic acid <=> ADP + 5-PP-InsP5 (R09087, EC 2.7.4.21). Catalysed by inositol-hexakisphosphate 5-kinase: TRUGW13939_05223.
  5-PP-InsP5 <=> 1D-myo-Inositol 1,5-bis(diphosphate) 2,3,4,6-tetrakisphosphate. ATP + 5-PP-InsP5 <=> ADP + 1D-myo-Inositol 1,5-bis(diphosphate) 2,3,4,6-tetrakisphosphate (R08964, EC 2.7.4.24). Catalysed by inositol-hexakisphosphate/diphosphoinositol-pentakisphosphate 1-kinase: TRUGW13939_07281.
  1-Acylglycerol <=> 1,2-Diacyl-sn-glycerol. Acyl-CoA + 1-Acylglycerol <=> CoA + 1,2-Diacyl-sn-glycerol (R03755, EC 2.3.1.22). Catalysed by 2-acylglycerol O-acyltransferase 2: TRUGW13939_09667.
  1-Acylglycerol <=> 1,2-Diacyl-sn-glycerol. 2,3-Dehydroacyl-CoA + 1-Acylglycerol <=> CoA + 1,2-Diacyl-sn-glycerol (R03756, EC 2.3.1.22). Catalysed by 2-acylglycerol O-acyltransferase 2: TRUGW13939_09667.
  Lactosylceramide <=> Globotriaosylceramide. H2O + Globotriaosylceramide <=> D-Galactose + Lactosylceramide (R05961, EC 3.2.1.22). Catalysed by alpha-galactosidase: TRUGW13939_04927, TRUGW13939_07520, TRUGW13939_10842, TRUGW13939_11877.
  Globotriaosylceramide <=> Globoside. H2O + Globoside <=> N-Acetyl-D-galactosamine + Globotriaosylceramide (R05963, EC 3.2.1.52). Catalysed by hexosaminidase: TRUGW13939_00973, TRUGW13939_01786, TRUGW13939_02237, TRUGW13939_07938.
  GM3 <=> GM2. GM2 + H2O <=> GM3 + N-Acetyl-D-galactosamine (R06004, EC 3.2.1.52). Catalysed by hexosaminidase: TRUGW13939_00973, TRUGW13939_01786, TRUGW13939_02237, TRUGW13939_07938.
  Pectate <=> D-Galacturonate. Pectate + H2O <=> D-Galacturonate + Pectate (R01982, EC 3.2.1.15, 3.2.1.67). Catalysed by polygalacturonase: TRUGW13939_01379, TRUGW13939_02615; galacturan 1,4-alpha-galacturonidase: TRUGW13939_00097, TRUGW13939_03780, TRUGW13939_10270, TRUGW13939_11524, TRUGW13939_11951.
  Phosphatidylethanolamine <=> Phosphatidate. Phosphatidylethanolamine + H2O <=> Ethanolamine + Phosphatidate (R02051, EC 3.1.4.4). Catalysed by phospholipase D1/2: TRUGW13939_04987, TRUGW13939_06974, TRUGW13939_11596.
  CDP-diacylglycerol <=> Phosphatidylglycerophosphate. CDP-diacylglycerol + sn-Glycerol 3-phosphate <=> CMP + Phosphatidylglycerophosphate (R01801, EC 2.7.8.5). Catalysed by CDP-diacylglycerol---glycerol-3-phosphate 3-phosphatidyltransferase: TRUGW13939_08060.
  Phosphatidylglycerophosphate <=> Phosphatidylglycerol. Phosphatidylglycerophosphate + H2O <=> Phosphatidylglycerol + Orthophosphate (R02029, EC 3.1.3.27). Catalysed by phosphatidylglycerophosphatase: TRUGW13939_11380.
  D-Glucose 6-phosphate <=> D-Glucose. ATP + D-Glucose <=> ADP + D-Glucose 6-phosphate (R00299, EC 2.7.1.1). Catalysed by hexokinase: TRUGW13939_04147, TRUGW13939_05613, TRUGW13939_06046, TRUGW13939_09597.
  D-Glucose 6-phosphate <=> D-Fructose 6-phosphate (R00771, EC 5.3.1.9). Catalysed by glucose-6-phosphate isomerase: TRUGW13939_01874.
  D-Glucose 6-phosphate <=> 1D-myo-Inositol 3-phosphate (R07324, EC 5.5.1.4). Catalysed by myo-inositol-1-phosphate synthase: TRUGW13939_03971.
  D-Ornithine <=> 5-Amino-2-oxopentanoic acid. D-Ornithine + H2O + Oxygen <=> 5-Amino-2-oxopentanoic acid + Ammonia + Hydrogen peroxide (R02457, EC 1.4.3.3). Catalysed by D-amino-acid oxidase: TRUGW13939_00347, TRUGW13939_01718, TRUGW13939_02197, TRUGW13939_05182, TRUGW13939_08536, TRUGW13939_10389, TRUGW13939_10897, TRUGW13939_11803.
  D-Ornithine <=> D-Arginine. D-Arginine + H2O <=> D-Ornithine + Urea (R02458, EC 3.5.3.10). Catalysed by guanidinobutyrase / D-arginase: TRUGW13939_02587, TRUGW13939_06297.
  Lactosylceramide sulfate <=> Gangliotriaosylceramide-II3 sulfate. Gangliotriaosylceramide-II3 sulfate + H2O <=> Lactosylceramide sulfate + N-Acetyl-D-galactosamine (R12963, EC 3.2.1.52). Catalysed by hexosaminidase: TRUGW13939_00973, TRUGW13939_01786, TRUGW13939_02237, TRUGW13939_07938.
  Glutathione <=> Cys-Gly. Glutathione + H2O <=> Cys-Gly + L-Glutamate (R00494, EC 3.4.19.13). Catalysed by gamma-glutamyltranspeptidase / glutathione hydrolase: TRUGW13939_01675, TRUGW13939_10763.
  Cys-Gly <=> Glycine + L-Cysteine. Cys-Gly + H2O <=> L-Cysteine + Glycine (R00899, EC 3.4.13.-). Catalysed by Cys-Gly metallodipeptidase DUG1: TRUGW13939_11582.
  Glutathione <=> (5-L-Glutamyl)-L-amino acid. Glutathione + L-Amino acid <=> Cys-Gly + (5-L-Glutamyl)-L-amino acid (R01262, EC 2.3.2.2). Catalysed by gamma-glutamyltranspeptidase / glutathione hydrolase: TRUGW13939_01675, TRUGW13939_10763.
  Glutathione <=> R-S-Glutathione. RX + Glutathione <=> Halide + R-S-Glutathione (R03522, EC 2.5.1.18). Catalysed by glutathione S-transferase: TRUGW13939_01454, TRUGW13939_01672, TRUGW13939_02188, TRUGW13939_02534, TRUGW13939_02880, TRUGW13939_03853, TRUGW13939_04227, TRUGW13939_04325, TRUGW13939_04747, TRUGW13939_04822, TRUGW13939_05157, TRUGW13939_07716, TRUGW13939_08710, TRUGW13939_10392, TRUGW13939_11295, TRUGW13939_11444; prostaglandin-H2 D-isomerase / glutathione transferase: TRUGW13939_10869; glutathione S-transferase kappa 1: TRUGW13939_01155.
  R-S-Glutathione <=> R-S-Cysteinylglycine. R-S-Glutathione + H2O <=> R-S-Cysteinylglycine + L-Glutamate (R03916, EC 2.3.2.2). Catalysed by gamma-glutamyltranspeptidase / glutathione hydrolase: TRUGW13939_01675, TRUGW13939_10763.
  R-S-Cysteinylglycine <=> S-Substituted L-cysteine. R-S-Cysteinylglycine + H2O <=> S-Substituted L-cysteine + Glycine (R04951, EC 3.4.13.-). Catalysed by Cys-Gly metallodipeptidase DUG1: TRUGW13939_11582.
  Glutathione <=> 5-Oxoproline + Cys-Gly. Glutathione <=> Cys-Gly + 5-Oxoproline (R11861, EC 4.3.2.7). Catalysed by glutathione-specific gamma-glutamylcyclotransferase: TRUGW13939_04522.
  Glutathione disulfide <=> Glutathione. 2 Glutathione + ROOH <=> Glutathione disulfide + H2O + ROH (R12578, EC 1.11.1.27). Catalysed by glutaredoxin/glutathione-dependent peroxiredoxin: TRUGW13939_00763.
  Nitroalkane <=> Nitrite. Ethylnitronate + Oxygen + Reduced FMN <=> Acetaldehyde + Nitrite + FMN + H2O (R00025, EC 1.13.12.16). Catalysed by nitronate monooxygenase: TRUGW13939_02495, TRUGW13939_04053, TRUGW13939_07128, TRUGW13939_11628, TRUGW13939_11987.
  Peptide <=> L-Proline. Peptide + H2O <=> L-Proline + Peptide (R00135, EC 3.4.11.5). Catalysed by proline iminopeptidase: TRUGW13939_03141, TRUGW13939_06014, TRUGW13939_07126.
  P1,P3-Bis(5'-adenosyl) triphosphate <=> ADP. P1,P3-Bis(5'-adenosyl) triphosphate + H2O <=> ADP + AMP (R00187, EC 3.6.1.29). Catalysed by bis(5'-adenosyl)-triphosphatase: TRUGW13939_07606.
  4-Hydroxy-2-oxoglutarate <=> Glyoxylate. 4-Hydroxy-2-oxoglutarate <=> Pyruvate + Glyoxylate (R00470, EC 4.1.3.16). Catalysed by 4-hydroxy-2-oxoglutarate aldolase: TRUGW13939_01370, TRUGW13939_02223, TRUGW13939_02289, TRUGW13939_03930, TRUGW13939_04239, TRUGW13939_07477, TRUGW13939_08086, TRUGW13939_08229, TRUGW13939_08539, TRUGW13939_09259, TRUGW13939_10146.
  Formamide <=> Ammonia. Formamide + H2O <=> Formate + Ammonia (R00524, EC 3.5.1.49). Catalysed by formamidase: TRUGW13939_01497.
  Nitrile <=> Ammonia. Nitrile + 2 H2O <=> Carboxylate + Ammonia (R00540, EC 3.5.5.1). Catalysed by nitrilase: TRUGW13939_02670, TRUGW13939_06602, TRUGW13939_08592.
  L-Asparagine <=> L-Aspartate. ATP + L-Aspartate + L-Glutamine + H2O <=> AMP + Diphosphate + L-Asparagine + L-Glutamate (R00578, EC 6.3.5.4). Catalysed by asparagine synthase (glutamine-hydrolysing): TRUGW13939_03434, TRUGW13939_09151.
  ITP <=> IDP. ITP + H2O <=> IDP + Orthophosphate (R00719, EC 3.6.1.5). Catalysed by Golgi apyrase: TRUGW13939_05557.
  IDP <=> IMP. IDP + H2O <=> IMP + Orthophosphate (R00961, EC 3.6.1.5). Catalysed by Golgi apyrase: TRUGW13939_05557.
  ITP <=> IMP. ITP + H2O <=> IMP + Diphosphate (R00720, EC 3.6.1.66). Catalysed by XTP/dITP diphosphohydrolase: TRUGW13939_07960, TRUGW13939_11950.
  ITP <=> IDP. ATP + IDP <=> ADP + ITP (R00722, EC 2.7.4.6). Catalysed by nucleoside-diphosphate kinase: TRUGW13939_08423.
  Ethanol <=> Acetaldehyde. Ethanol + NADP+ <=> Acetaldehyde + NADPH + H+ (R00746, EC 1.1.1.2). Catalysed by alcohol dehydrogenase (NADP+): TRUGW13939_01528, TRUGW13939_03061, TRUGW13939_03201, TRUGW13939_03811, TRUGW13939_09109.
  Ethanol <=> Acetaldehyde. Ethanol + NAD+ <=> Acetaldehyde + NADH + H+ (R00754, EC 1.1.1.1). Catalysed by S-(hydroxymethyl)glutathione dehydrogenase / alcohol dehydrogenase: TRUGW13939_03972; alcohol dehydrogenase, propanol-preferring: TRUGW13939_00412, TRUGW13939_01265, TRUGW13939_02040, TRUGW13939_02062, TRUGW13939_05312, TRUGW13939_05824, TRUGW13939_05893, TRUGW13939_06379, TRUGW13939_07510, TRUGW13939_09551, TRUGW13939_09633.
  2-(alpha-Hydroxyethyl)thiamine diphosphate <=> Acetaldehyde. Acetaldehyde + Thiamin diphosphate <=> 2-(alpha-Hydroxyethyl)thiamine diphosphate (R00755, EC 4.1.1.1). Catalysed by pyruvate decarboxylase: TRUGW13939_00339, TRUGW13939_02733, TRUGW13939_04620.
  Mannitol <=> D-Fructose. Mannitol + NAD+ <=> D-Fructose + NADH + H+ (R00868, EC 1.1.1.67). Catalysed by mannitol 2-dehydrogenase: TRUGW13939_04906.
  D-Sorbitol <=> D-Fructose. D-Sorbitol + NAD+ <=> D-Fructose + NADH + H+ (R00875, EC 1.1.1.14). Catalysed by L-iditol 2-dehydrogenase: TRUGW13939_01505, TRUGW13939_09173.
  Dolichyl phosphate D-mannose <=> GDP-mannose + Dolichyl phosphate. GDP-mannose + Dolichyl phosphate <=> GDP + Dolichyl phosphate D-mannose (R01009, EC 2.4.1.83). Catalysed by dolichol-phosphate mannosyltransferase: TRUGW13939_04363; dolichol phosphate-mannose biosynthesis regulatory protein: TRUGW13939_00366; dolichol-phosphate mannosyltransferase subunit 3: TRUGW13939_01999.
  D-Ribose <=> D-Ribose 5-phosphate. ATP + D-Ribose <=> ADP + D-Ribose 5-phosphate (R01051, EC 2.7.1.15). Catalysed by ribokinase: TRUGW13939_10826.
  Nicotinamide-beta-riboside <=> Nicotinamide. Nicotinamide-beta-riboside + H2O <=> Nicotinamide + D-Ribose (R01273, EC 3.2.2.3). Catalysed by uridine nucleosidase: TRUGW13939_03721.
  Acyl-[acyl-carrier protein] <=> trans-2,3-Dehydroacyl-[acyl-carrier protein]. Acyl-[acyl-carrier protein] + NADP+ <=> trans-2,3-Dehydroacyl-[acyl-carrier protein] + NADPH + H+ (R01404, EC 1.3.1.-). Catalysed by fatty acid synthase subunit beta, fungi type: TRUGW13939_07283, TRUGW13939_10098; mitochondrial enoyl-[acyl-carrier protein] reductase / trans-2-enoyl-CoA reductase: TRUGW13939_07295.
  5-Methylcytosine <=> Thymine. 5-Methylcytosine + H2O <=> Thymine + Ammonia (R01411, EC 3.5.4.1). Catalysed by cytosine/creatinine deaminase: TRUGW13939_00444.
  1,4-beta-D-Xylan <=> D-Xylose. D-Xylose + 1,4-beta-D-Xylan <=> 1,4-beta-D-Xylan + H2O (R01433, EC 3.2.1.37). Catalysed by xylan 1,4-beta-xylosidase: TRUGW13939_09165, TRUGW13939_10889.
  D-Xylonate <=> 2-Dehydro-3-deoxy-D-xylonate. D-Xylonate <=> 2-Dehydro-3-deoxy-D-xylonate + H2O (R02429, EC 4.2.1.82). Catalysed by xylonate dehydratase: TRUGW13939_05025.
  D-Arabinono-1,4-lactone <=> Dehydro-D-arabinono-1,4-lactone. D-Arabinono-1,4-lactone + Oxygen <=> Dehydro-D-arabinono-1,4-lactone + Hydrogen peroxide (R02715, EC 1.1.3.37). Catalysed by D-arabinono-1,4-lactone oxidase: TRUGW13939_09041.
  D-Xylose <=> Xylitol. Xylitol + NADP+ <=> D-Xylose + NADPH + H+ (R01431, EC 1.1.1.307, 1.1.1.431). Catalysed by D-xylose reductase: TRUGW13939_00477.
  D-Xylose <=> Xylitol. Xylitol + NAD+ <=> D-Xylose + NADH + H+ (R09477, EC 1.1.1.307, 1.1.1.430). Catalysed by D-xylose reductase: TRUGW13939_00477.
  Deoxycytidine <=> dCMP. dCMP + H2O <=> Deoxycytidine + Orthophosphate (R01664, EC 3.1.3.89). Catalysed by 5'-deoxynucleotidase: TRUGW13939_04678, TRUGW13939_07607.
  Pyridoxal <=> Pyridoxine. Pyridoxine + NADP+ <=> Pyridoxal + NADPH + H+ (R01708, EC 1.1.1.65). Catalysed by pyridoxine 4-dehydrogenase: TRUGW13939_02527, TRUGW13939_02547, TRUGW13939_03147, TRUGW13939_05897, TRUGW13939_09048.
  Pyridoxal <=> Pyridoxamine. Pyridoxamine + H2O + Oxygen <=> Pyridoxal + Ammonia + Hydrogen peroxide (R01710, EC 1.4.3.5). Catalysed by pyridoxamine 5'-phosphate oxidase: TRUGW13939_05550, TRUGW13939_06360.
  Pyridoxal <=> Pyridoxine. Pyridoxine + Oxygen <=> Pyridoxal + Hydrogen peroxide (R01711, EC 1.4.3.5). Catalysed by pyridoxamine 5'-phosphate oxidase: TRUGW13939_05550, TRUGW13939_06360.
  (R)-S-Lactoylglutathione <=> (R)-Lactate. (R)-S-Lactoylglutathione + H2O <=> Glutathione + (R)-Lactate (R01736, EC 3.1.2.6). Catalysed by hydroxyacylglutathione hydrolase: TRUGW13939_05517.
  O-Acetyl-L-homoserine <=> L-Homoserine. Acetyl-CoA + L-Homoserine <=> CoA + O-Acetyl-L-homoserine (R01776, EC 2.3.1.31). Catalysed by homoserine O-acetyltransferase/O-succinyltransferase: TRUGW13939_08104.
  Quinate <=> 3-Dehydroquinate. Quinate + NAD+ <=> 3-Dehydroquinate + NADH + H+ (R01872, EC 1.1.1.24). Catalysed by quinate dehydrogenase: TRUGW13939_04943.
  ADP-ribose <=> alpha-D-Ribose 1-phosphate. ADP-ribose + H2O <=> alpha-D-Ribose 1-phosphate + AMP (R01885, EC 3.6.1.21). Catalysed by ADP-sugar diphosphatase: TRUGW13939_08259.
  D-Glucosamine <=> D-Glucosamine 6-phosphate. ATP + D-Glucosamine <=> ADP + D-Glucosamine 6-phosphate (R01961, EC 2.7.1.1). Catalysed by hexokinase: TRUGW13939_04147, TRUGW13939_05613, TRUGW13939_06046, TRUGW13939_09597.
  D-Glucosamine <=> D-Glucosaminide. D-Glucosamine + D-Glucosaminide <=> D-Glucosaminide + H2O (R01966, EC 3.2.1.165). Catalysed by exo-1,4-beta-D-glucosaminidase: TRUGW13939_11757.
  O-Acetyl-L-homoserine <=> L-Homocysteine. O-Acetyl-L-homoserine + Thiosulfate + Thioredoxin + H+ <=> L-Homocysteine + Sulfite + Thioredoxin disulfide + Acetate (R02026). Catalysed by cystathionine gamma-synthase: TRUGW13939_01401, TRUGW13939_08756, TRUGW13939_11208, TRUGW13939_11580.
  Imidazole-4-acetaldehyde <=> Imidazole-4-acetate. Imidazole-4-acetaldehyde + NAD+ + H2O <=> Imidazole-4-acetate + NADH + H+ (R04065, EC 1.2.1.3). Catalysed by aldehyde dehydrogenase (NAD+): TRUGW13939_00190, TRUGW13939_02044, TRUGW13939_02051, TRUGW13939_04436, TRUGW13939_04594, TRUGW13939_08615, TRUGW13939_08802, TRUGW13939_09007, TRUGW13939_09390, TRUGW13939_09906, TRUGW13939_10261, TRUGW13939_11946.
  N-Methylhistamine <=> Methylimidazole acetaldehyde. N-Methylhistamine + H2O + Oxygen <=> Methylimidazole acetaldehyde + Ammonia + Hydrogen peroxide (R04674, EC 1.4.3.4). Catalysed by monoamine oxidase: TRUGW13939_03565, TRUGW13939_10937.
  D-Mannitol 1-phosphate <=> D-Fructose 6-phosphate. D-Mannitol 1-phosphate + NAD+ <=> D-Fructose 6-phosphate + NADH + H+ (R00758, EC 1.1.1.17). Catalysed by mannitol-1-phosphate 5-dehydrogenase: TRUGW13939_07787.
  5alpha-Pregnane-3,20-dione <=> Progesterone. 5alpha-Pregnane-3,20-dione + NADP+ <=> Progesterone + NADPH + H+ (R02208, EC 1.3.1.22). Catalysed by 3-oxo-5-alpha-steroid 4-dehydrogenase 3 / polyprenol reductase: TRUGW13939_03718.
  Arachidonate <=> Phosphatidylcholine. Phosphatidylcholine + H2O <=> 1-Acyl-sn-glycero-3-phosphocholine + Arachidonate (R01317, EC 3.1.1.4). Catalysed by TAG lipase / steryl ester hydrolase / phospholipase A2 / LPA acyltransferase: TRUGW13939_00792; cytosolic phospholipase A2: TRUGW13939_05932, TRUGW13939_07011.
  14,15-EET <=> 14,15-DHET. 14,15-EET + H2O <=> 14,15-DHET (R07108, EC 3.3.2.10). Catalysed by soluble epoxide hydrolase / lipid-phosphate phosphatase: TRUGW13939_04437, TRUGW13939_05195, TRUGW13939_08349.
  11,12-EET <=> 11,12-DHET. 11,12-EET + H2O <=> 11,12-DHET (R07109, EC 3.3.2.10). Catalysed by soluble epoxide hydrolase / lipid-phosphate phosphatase: TRUGW13939_04437, TRUGW13939_05195, TRUGW13939_08349.
  8,9-EET <=> 8,9-DHET. 8,9-EET + H2O <=> 8,9-DHET (R07110, EC 3.3.2.10). Catalysed by soluble epoxide hydrolase / lipid-phosphate phosphatase: TRUGW13939_04437, TRUGW13939_05195, TRUGW13939_08349.
  5,6-EET <=> 5,6-DHET. 5,6-EET + H2O <=> 5,6-DHET (R07111, EC 3.3.2.10). Catalysed by soluble epoxide hydrolase / lipid-phosphate phosphatase: TRUGW13939_04437, TRUGW13939_05195, TRUGW13939_08349.
  Prostaglandin D2 <=> Prostaglandin H2. Prostaglandin H2 <=> Prostaglandin D2 (R02266, EC 5.3.99.2). Catalysed by prostaglandin-H2 D-isomerase / glutathione transferase: TRUGW13939_10869.
  Nicotinamide-beta-riboside <=> Nicotinamide. Nicotinamide-beta-riboside + Orthophosphate <=> Nicotinamide + alpha-D-Ribose 1-phosphate (R02294, EC 2.4.2.1). Catalysed by purine-nucleoside phosphorylase: TRUGW13939_07250.
  Nicotinamide-beta-riboside <=> Nicotinamide D-ribonucleotide. Nicotinamide D-ribonucleotide + H2O <=> Nicotinamide-beta-riboside + Orthophosphate (R02323, EC 3.1.3.-). Catalysed by IMP and pyridine-specific 5'-nucleotidase: TRUGW13939_07393.
  Nicotinamide D-ribonucleotide <=> NAD+. NAD+ + H2O <=> AMP + Nicotinamide D-ribonucleotide (R00103, EC 3.6.1.22). Catalysed by NAD+ diphosphatase: TRUGW13939_08419.
  Nicotinamide D-ribonucleotide <=> NAD+. ATP + Nicotinamide D-ribonucleotide <=> Diphosphate + NAD+ (R00137, EC 2.7.7.1, 2.7.7.18). Catalysed by nicotinamide mononucleotide adenylyltransferase: TRUGW13939_06509; nicotinamide-nucleotide adenylyltransferase: TRUGW13939_03381.
  L-Rhamnofuranose <=> L-Rhamnono-1,4-lactone. L-Rhamnofuranose + NAD+ <=> L-Rhamnono-1,4-lactone + NADH + H+ (R03942, EC 1.1.1.173). Catalysed by L-rhamnose 1-dehydrogenase: TRUGW13939_06749, TRUGW13939_09624.
  L-Rhamnono-1,4-lactone <=> L-Rhamnonate. L-Rhamnono-1,4-lactone + H2O <=> L-Rhamnonate (R03772, EC 3.1.1.65). Catalysed by L-rhamnono-1,4-lactonase: TRUGW13939_09632.
  L-Rhamnonate <=> 2-Dehydro-3-deoxy-L-rhamnonate. L-Rhamnonate <=> 2-Dehydro-3-deoxy-L-rhamnonate + H2O (R03774, EC 4.2.1.90). Catalysed by L-rhamnonate dehydratase: TRUGW13939_09625.
  Deoxycytidine <=> Deoxyuridine. Deoxycytidine + H2O <=> Deoxyuridine + Ammonia (R02485, EC 3.5.4.5). Catalysed by cytidine deaminase: TRUGW13939_01018.
  Deoxyuridine <=> dUMP. dUMP + H2O <=> Deoxyuridine + Orthophosphate (R02102, EC 3.1.3.89). Catalysed by 5'-deoxynucleotidase: TRUGW13939_04678, TRUGW13939_07607.
  Deoxyuridine <=> Uracil. Deoxyuridine + Orthophosphate <=> Uracil + 2-Deoxy-D-ribose 1-phosphate (R02484, EC 2.4.2.1). Catalysed by purine-nucleoside phosphorylase: TRUGW13939_07250.
  Cinnamoyl-CoA <=> trans-Cinnamate. ATP + trans-Cinnamate + CoA <=> AMP + Diphosphate + Cinnamoyl-CoA (R02255, EC 6.2.1.12). Catalysed by 4-coumarate--CoA ligase: TRUGW13939_01920, TRUGW13939_02814, TRUGW13939_08937, TRUGW13939_09609, TRUGW13939_09912, TRUGW13939_11012, TRUGW13939_11369.
  (R)-S-Lactoylglutathione <=> Methylglyoxal. (R)-S-Lactoylglutathione <=> Glutathione + Methylglyoxal (R02530, EC 4.4.1.5). Catalysed by lactoylglutathione lyase: TRUGW13939_00832, TRUGW13939_01236, TRUGW13939_05814.
  N-Trimethyl-2-aminoethylphosphonate <=> CMP-N-trimethyl-2-aminoethylphosphonate. CTP + N-Trimethyl-2-aminoethylphosphonate <=> Diphosphate + CMP-N-trimethyl-2-aminoethylphosphonate (R02590, EC 2.7.7.15). Catalysed by choline-phosphate cytidylyltransferase: TRUGW13939_03250.
  beta-D-Fructose 6-phosphate <=> alpha-D-Glucose 6-phosphate. alpha-D-Glucose 6-phosphate <=> beta-D-Fructose 6-phosphate (R02740, EC 5.3.1.9). Catalysed by glucose-6-phosphate isomerase: TRUGW13939_01874.
  2-Deoxy-D-ribose 5-phosphate <=> D-Glyceraldehyde 3-phosphate. 2-Deoxy-D-ribose 5-phosphate <=> D-Glyceraldehyde 3-phosphate + Acetaldehyde (R01066, EC 4.1.2.4). Catalysed by deoxyribose-phosphate aldolase: TRUGW13939_09143, TRUGW13939_11115.
  2-Deoxy-D-ribose 5-phosphate <=> Deoxyribose. 2-Deoxy-D-ribose 5-phosphate + ADP <=> Deoxyribose + ATP (R02750, EC 2.7.1.15). Catalysed by ribokinase: TRUGW13939_10826.
  3-Oxoacyl-[acyl-carrier protein] <=> (3R)-3-Hydroxyacyl-[acyl-carrier protein]. (3R)-3-Hydroxyacyl-[acyl-carrier protein] + NADP+ <=> 3-Oxoacyl-[acyl-carrier protein] + NADPH + H+ (R02767, EC 1.1.1.100). Catalysed by 3-oxoacyl-[acyl-carrier protein] reductase: TRUGW13939_01656, TRUGW13939_04359, TRUGW13939_04444, TRUGW13939_08435, TRUGW13939_11664.
  XTP <=> Xanthosine 5'-phosphate. XTP + H2O <=> Xanthosine 5'-phosphate + Diphosphate (R02720, EC 3.6.1.66). Catalysed by XTP/dITP diphosphohydrolase: TRUGW13939_07960, TRUGW13939_11950.
  5-Hydroxyindoleacetaldehyde <=> Serotonin. Serotonin + H2O + Oxygen <=> 5-Hydroxyindoleacetaldehyde + Ammonia + Hydrogen peroxide (R02908, EC 1.4.3.4). Catalysed by monoamine oxidase: TRUGW13939_03565, TRUGW13939_10937.
  Pantetheine <=> Pantetheine 4'-phosphate. ATP + Pantetheine <=> ADP + Pantetheine 4'-phosphate (R02971, EC 2.7.1.33). Catalysed by type II pantothenate kinase: TRUGW13939_11007.
  Leukotriene B4 <=> Leukotriene A4. Leukotriene A4 + H2O <=> Leukotriene B4 (R03057, EC 3.3.2.6). Catalysed by leukotriene-A4 hydrolase: TRUGW13939_06125, TRUGW13939_10556.
  3-Mercaptolactate <=> Mercaptopyruvate. 3-Mercaptolactate + NAD+ <=> Mercaptopyruvate + NADH + H+ (R03104, EC 1.1.1.27). Catalysed by L-lactate dehydrogenase: TRUGW13939_04860.
  O-Acetyl-L-homoserine <=> L-Cystathionine. O-Acetyl-L-homoserine + L-Cysteine <=> L-Cystathionine + Acetate (R03217, EC 2.5.1.48). Catalysed by cystathionine gamma-synthase: TRUGW13939_01401, TRUGW13939_08756, TRUGW13939_11208, TRUGW13939_11580.
  4-Trimethylammoniobutanal <=> 4-Trimethylammoniobutanoate. 4-Trimethylammoniobutanal + NAD+ + H2O <=> 4-Trimethylammoniobutanoate + NADH + H+ (R03283, EC 1.2.1.3). Catalysed by aldehyde dehydrogenase (NAD+): TRUGW13939_00190, TRUGW13939_02044, TRUGW13939_02051, TRUGW13939_04436, TRUGW13939_04594, TRUGW13939_08615, TRUGW13939_08802, TRUGW13939_09007, TRUGW13939_09390, TRUGW13939_09906, TRUGW13939_10261, TRUGW13939_11946.
  Pseudouridine <=> Pseudouridine 5'-phosphate. ATP + Pseudouridine <=> ADP + Pseudouridine 5'-phosphate (R03315, EC 2.7.1.83). Catalysed by pseudouridylate synthase / pseudouridine kinase: TRUGW13939_06037.
